D-Amino acid metabolism - Chlamydia muridarum Nigg3
KEGG pathway cmx00470
Organism: Chlamydia muridarum Nigg3 (Prokaryotes > Bacteria > Chlamydiota > Chlamydia)
Projected from a reference pathway through KEGG orthologs, so not all of it need apply to this organism.
Class: Metabolism > Metabolism of other amino acids

[Reactions]
- D-Alanine => D-Alanyl-D-alanine. ATP + 2 D-Alanine <=> ADP + Orthophosphate + D-Alanyl-D-alanine (R01150, EC 6.3.2.4). Catalysed by D-alanine-D-alanine ligase: DNC_00755.
- D-Glutamate => UDP-N-acetylmuramoyl-L-alanyl-D-glutamate. ATP + UDP-N-acetylmuramoyl-L-alanine + D-Glutamate <=> ADP + Orthophosphate + UDP-N-acetylmuramoyl-L-alanyl-D-glutamate (R02783, EC 6.3.2.9). Catalysed by UDP-N-acetylmuramoylalanine--D-glutamate ligase: murD (DNC_00735).
- LL-2,6-Diaminoheptanedioate <=> meso-2,6-Diaminoheptanedioate (R02735, EC 5.1.1.7). Catalysed by diaminopimelate epimerase: DNC_03610.
